# Biosynthesis of nucleotide sugars - Pseudomonas parafulva
KEGG pathway ppv01250
Organism: Pseudomonas parafulva (Prokaryotes > Bacteria > other Gammaproteobacteria > Pseudomonas)
The steps and any description are KEGG's general ones. This genome's genes are matched to them by orthology.
Class: Pathway map

UDP-MurNAc biosynthesis, Fru-6P => UDP-MurNAc (module M00995, complete in this genome)
1. D-Fructose 6-phosphate => D-Glucosamine 6-phosphate. L-Glutamine + D-Fructose 6-phosphate <=> L-Glutamate + D-Glucosamine 6-phosphate (R00768, EC 2.6.1.16). Catalysed by glutamine---fructose-6-phosphate transaminase (isomerizing): NJ69_18990.
2. D-Glucosamine 6-phosphate => alpha-D-Glucosamine 1-phosphate. alpha-D-Glucosamine 1-phosphate <=> D-Glucosamine 6-phosphate (R02060, EC 5.4.2.10). Catalysed by phosphoglucosamine mutase: glmM (NJ69_00285).
3. alpha-D-Glucosamine 1-phosphate => N-Acetyl-alpha-D-glucosamine 1-phosphate. Acetyl-CoA + alpha-D-Glucosamine 1-phosphate <=> CoA + N-Acetyl-alpha-D-glucosamine 1-phosphate (R05332, EC 2.3.1.157). Catalysed by bifunctional UDP-N-acetylglucosamine pyrophosphorylase / glucosamine-1-phosphate N-acetyltransferase: glmU (NJ69_18980).
4. N-Acetyl-alpha-D-glucosamine 1-phosphate => UDP-N-acetyl-alpha-D-glucosamine. UTP + N-Acetyl-alpha-D-glucosamine 1-phosphate <=> Diphosphate + UDP-N-acetyl-alpha-D-glucosamine (R00416, EC 2.7.7.23). Catalysed by bifunctional UDP-N-acetylglucosamine pyrophosphorylase / glucosamine-1-phosphate N-acetyltransferase: glmU.
5. UDP-N-acetyl-alpha-D-glucosamine => UDP-N-acetyl-3-(1-carboxyvinyl)-D-glucosamine. Phosphoenolpyruvate + UDP-N-acetyl-alpha-D-glucosamine <=> UDP-N-acetyl-3-(1-carboxyvinyl)-D-glucosamine + Orthophosphate (R00660, EC 2.5.1.7). Catalysed by UDP-N-acetylglucosamine 1-carboxyvinyltransferase: NJ69_01430.
6. UDP-N-acetyl-3-(1-carboxyvinyl)-D-glucosamine => UDP-N-acetylmuramate. UDP-N-acetylmuramate + NAD+ <=> UDP-N-acetyl-3-(1-carboxyvinyl)-D-glucosamine + NADH + H+ (R03191, EC 1.3.1.98). Catalysed by UDP-N-acetylmuramate dehydrogenase: NJ69_03700. Alternatively: UDP-N-acetylmuramate + NADP+ <=> UDP-N-acetyl-3-(1-carboxyvinyl)-D-glucosamine + NADPH + H+ (R03192, EC 1.3.1.98). Catalysed by UDP-N-acetylmuramate dehydrogenase: NJ69_03700.

CMP-KDO biosynthesis, ribulose-5P => CMP-KDO (module M00063, complete in this genome)
1. D-Ribulose 5-phosphate => D-Arabinose 5-phosphate. D-Arabinose 5-phosphate <=> D-Ribulose 5-phosphate (R01530, EC 5.3.1.13). Catalysed by arabinose-5-phosphate isomerase: NJ69_01395.
2. D-Arabinose 5-phosphate => 3-Deoxy-D-manno-octulosonate 8-phosphate. 3-Deoxy-D-manno-octulosonate 8-phosphate + Orthophosphate <=> Phosphoenolpyruvate + D-Arabinose 5-phosphate + H2O (R03254, EC 2.5.1.55). Catalysed by 2-dehydro-3-deoxyphosphooctonate aldolase (KDO 8-P synthase): NJ69_12775.
3. 3-Deoxy-D-manno-octulosonate 8-phosphate => 3-Deoxy-D-manno-octulosonate. 3-Deoxy-D-manno-octulosonate 8-phosphate + H2O <=> 3-Deoxy-D-manno-octulosonate + Orthophosphate (R03350, EC 3.1.3.45). Catalysed by 3-deoxy-D-manno-octulosonate 8-phosphate phosphatase (KDO 8-P phosphatase): NJ69_01390.
4. 3-Deoxy-D-manno-octulosonate => CMP-3-deoxy-D-manno-octulosonate. CTP + 3-Deoxy-D-manno-octulosonate <=> Diphosphate + CMP-3-deoxy-D-manno-octulosonate (R03351, EC 2.7.7.38). Catalysed by 3-deoxy-manno-octulosonate cytidylyltransferase (CMP-KDO synthetase): NJ69_03690.

dTDP-L-Rha biosynthesis, Glc-1P => dTDP-L-Rha (module M00793, complete in this genome)
1. D-Glucose 1-phosphate => dTDP-glucose. dTTP + D-Glucose 1-phosphate <=> Diphosphate + dTDP-glucose (R02328, EC 2.7.7.24). Catalysed by glucose-1-phosphate thymidylyltransferase: NJ69_11675, NJ69_17180.
2. dTDP-glucose => dTDP-4-oxo-6-deoxy-D-glucose. dTDP-glucose <=> dTDP-4-oxo-6-deoxy-D-glucose + H2O (R06513, EC 4.2.1.46). Catalysed by dTDP-glucose 4,6-dehydratase: NJ69_11680.
3. dTDP-4-oxo-6-deoxy-D-glucose <=> dTDP-4-dehydro-beta-L-rhamnose (R06514, EC 5.1.3.13). Catalysed by dTDP-4-dehydrorhamnose 3,5-epimerase: NJ69_17185.
4. dTDP-4-dehydro-beta-L-rhamnose => dTDP-L-rhamnose. dTDP-L-rhamnose + NADP+ <=> dTDP-4-dehydro-beta-L-rhamnose + NADPH + H+ (R02777, EC 1.1.1.133). Catalysed by dTDP-4-dehydrorhamnose reductase: NJ69_16065, NJ69_17190.

UDP-GalNAcA biosynthesis, UDP-GlcNAc => UDP-GalNAcA (module M01036, complete in this genome)
1. UDP-N-acetyl-alpha-D-glucosamine => UDP-N-acetyl-2-amino-2-deoxy-D-glucuronate. UDP-N-acetyl-alpha-D-glucosamine + 2 NAD+ + H2O <=> UDP-N-acetyl-2-amino-2-deoxy-D-glucuronate + 2 NADH + 2 H+ (R00421, EC 1.1.1.136). Catalysed by UDP-N-acetyl-D-glucosamine/UDP-N-acetyl-D-galactosamine dehydrogenase: NJ69_11690.
2. UDP-N-acetyl-2-amino-2-deoxy-D-glucuronate <=> UDP-N-acetyl-D-galactosaminuronic acid (R08706, EC 5.1.3.45). Catalysed by UDP-N-acetylglucosamine/UDP-N-acetyl-alpha-D-glucosaminouronate 4-epimerase: NJ69_11685.
3. From the substrate of step 1: UDP-N-acetyl-alpha-D-glucosamine <=> UDP-N-acetyl-D-galactosamine (R00418, EC 5.1.3.7). Catalysed by UDP-N-acetylglucosamine/UDP-N-acetyl-alpha-D-glucosaminouronate 4-epimerase: NJ69_11685.
4. UDP-N-acetyl-D-galactosamine => UDP-N-acetyl-D-galactosaminuronic acid. UDP-N-acetyl-D-galactosamine + 2 NAD+ + H2O <=> UDP-N-acetyl-D-galactosaminuronic acid + 2 NADH + 2 H+ (R06894, EC 1.1.1.-). Catalysed by UDP-N-acetyl-D-glucosamine/UDP-N-acetyl-D-galactosamine dehydrogenase: NJ69_11690.

UDP-MurNAc biosynthesis, anhMurNAc => UDP-MurNAc (module M00996, complete in this genome)
1. 1,6-Anhydro-N-acetyl-beta-muramate => N-Acetylmuramic acid 6-phosphate. ATP + 1,6-Anhydro-N-acetyl-beta-muramate + H2O <=> ADP + N-Acetylmuramic acid 6-phosphate (R12755, EC 2.7.1.170). Catalysed by anhydro-N-acetylmuramic acid kinase: NJ69_16440.
2. N-Acetylmuramic acid 6-phosphate => N-Acetylmuramate. N-Acetylmuramic acid 6-phosphate + H2O <=> N-Acetylmuramate + Orthophosphate (R11785, EC 3.1.3.105). Catalysed by N-acetyl-D-muramate 6-phosphate phosphatase: NJ69_11800.
3. N-Acetylmuramate => N-Acetylmuramic acid alpha-1-phosphate. N-Acetylmuramate + ATP <=> N-Acetylmuramic acid alpha-1-phosphate + ADP (R11024, EC 2.7.1.221). Catalysed by N-acetylmuramate 1-kinase: NJ69_16580.
4. N-Acetylmuramic acid alpha-1-phosphate => UDP-N-acetylmuramate. N-Acetylmuramic acid alpha-1-phosphate + UTP <=> UDP-N-acetylmuramate + Diphosphate (R11025, EC 2.7.7.99). Catalysed by N-acetyl-alpha-D-muramate 1-phosphate uridylyltransferase: NJ69_16575.

UDP-Glc biosynthesis, Glc => UDP-Glc (module M00549, complete in this genome)
1. alpha-D-Glucose => alpha-D-Glucose 6-phosphate. ATP + alpha-D-Glucose <=> ADP + alpha-D-Glucose 6-phosphate (R01786, EC 2.7.1.2). Catalysed by glucokinase: NJ69_01620.
2. alpha-D-Glucose 6-phosphate => D-Glucose 1-phosphate. D-Glucose 1-phosphate <=> alpha-D-Glucose 6-phosphate (R00959, EC 5.4.2.2). Catalysed by phosphoglucomutase: NJ69_08420; phosphomannomutase / phosphoglucomutase: NJ69_18405.
3. D-Glucose 1-phosphate => UDP-glucose. UTP + D-Glucose 1-phosphate <=> Diphosphate + UDP-glucose (R00289, EC 2.7.7.9). Catalysed by UTP--glucose-1-phosphate uridylyltransferase: NJ69_09635.

UDP-QuiNAc biosynthesis, UDP-GlcNAc => UDP-QuiNAc (module M01009, complete in this genome)
1. UDP-N-acetyl-alpha-D-glucosamine => UDP-2-acetamido-4-dehydro-2,6-dideoxyglucose. UDP-N-acetyl-alpha-D-glucosamine <=> UDP-2-acetamido-4-dehydro-2,6-dideoxyglucose + H2O (R10266, EC 4.2.1.135). Catalysed by UDP-N-acetylglucosamine 4,6-dehydratase: NJ69_11655.
2. UDP-2-acetamido-4-dehydro-2,6-dideoxyglucose => UDP-2-acetamido-2,6-dideoxy-alpha-D-glucose. UDP-2-acetamido-4-dehydro-2,6-dideoxyglucose + NADPH + H+ <=> UDP-2-acetamido-2,6-dideoxy-alpha-D-glucose + NADP+ (R12556, EC 1.1.1.426). Catalysed by UDP-N-acetyl-alpha-D-quinovosamine dehydrogenase: NJ69_11665. Alternatively: UDP-2-acetamido-4-dehydro-2,6-dideoxyglucose + NADH + H+ <=> UDP-2-acetamido-2,6-dideoxy-alpha-D-glucose + NAD+ (R12760, EC 1.1.1.426). Catalysed by UDP-N-acetyl-alpha-D-quinovosamine dehydrogenase: NJ69_11665.

GDP-Man biosynthesis, Fru-6P => GDP-Man (module M01000, complete in this genome)
1. D-Fructose 6-phosphate <=> D-Mannose 6-phosphate. D-Mannose 6-phosphate <=> D-Fructose 6-phosphate (R00772, EC 5.3.1.8). Catalysed by mannose-1-phosphate guanylyltransferase / mannose-6-phosphate isomerase: NJ69_13885.
2. D-Mannose 6-phosphate <=> D-Mannose 1-phosphate (R01818, EC 5.4.2.8). Catalysed by phosphomannomutase / phosphoglucomutase: NJ69_18405.
3. D-Mannose 1-phosphate => GDP-mannose. GTP + D-Mannose 1-phosphate <=> Diphosphate + GDP-mannose (R00885, EC 2.7.7.13). Catalysed by mannose-1-phosphate guanylyltransferase / mannose-6-phosphate isomerase: NJ69_13885.

UDP-GlcA/GalA biosynthesis, UDP-Glc => UDP-GlcA => UDP-GalA (module M00999, complete in this genome)
1. UDP-glucose => UDP-glucuronate. UDP-glucose + H2O + 2 NAD+ <=> UDP-glucuronate + 2 NADH + 2 H+ (R00286, EC 1.1.1.22). Catalysed by UDPglucose 6-dehydrogenase: NJ69_07165, NJ69_08700, NJ69_09640.
2. UDP-glucuronate <=> UDP-D-galacturonate (R01385, EC 5.1.3.6). Catalysed by UDP-glucuronate 4-epimerase: NJ69_07160.

ADP-LDmanHep biosynthesis, sedoheptulose-7P => ADP-LDmanHep (module M00064, partly present)
1. Sedoheptulose 7-phosphate <=> D-glycero-beta-D-manno-Heptose 7-phosphate (R05645, EC 5.3.1.28). Catalysed by D-sedoheptulose 7-phosphate isomerase: NJ69_13655.
2. D-glycero-beta-D-manno-Heptose 7-phosphate => D-glycero-beta-D-manno-Heptose 1,7-bisphosphate. ATP + D-glycero-beta-D-manno-Heptose 7-phosphate <=> ADP + D-glycero-beta-D-manno-Heptose 1,7-bisphosphate (R05646, EC 2.7.1.167). Catalysed by D-beta-D-heptose 7-phosphate kinase / D-beta-D-heptose 1-phosphate adenosyltransferase: NJ69_21230.
3. D-glycero-beta-D-manno-Heptose 1,7-bisphosphate => D-glycero-beta-D-manno-Heptose 1-phosphate. D-glycero-beta-D-manno-Heptose 1,7-bisphosphate + H2O <=> D-glycero-beta-D-manno-Heptose 1-phosphate + Orthophosphate (R05647, EC 3.1.3.82). Catalysed by D-glycero-D-manno-heptose 1,7-bisphosphate phosphatase: NJ69_18830.
4. D-glycero-beta-D-manno-Heptose 1-phosphate => ADP-D-glycero-beta-D-manno-heptose. ATP + D-glycero-beta-D-manno-Heptose 1-phosphate <=> Diphosphate + ADP-D-glycero-beta-D-manno-heptose (R05644, EC 2.7.7.70). Catalysed by D-beta-D-heptose 7-phosphate kinase / D-beta-D-heptose 1-phosphate adenosyltransferase: NJ69_21230.
5. ADP-D-glycero-beta-D-manno-heptose => ADP-L-glycero-beta-D-manno-heptose. Reaction R05176. No gene is listed for this step.

Und-P-alpha-L-Ara4N biosynthesis, UDP-Glc => UDP-L-Ara4FN => Und-P-alpha-L-Ara4N (module M00761, partly present)
1. UDP-glucose => UDP-glucuronate. Reaction R00286 (NJ69_07165, NJ69_08700, NJ69_09640), as in step 1 of module M00999.
2. UDP-glucuronate => UDP-L-Ara4O. UDP-glucuronate + NAD+ <=> UDP-L-Ara4O + CO2 + NADH + H+ (R07658, EC 1.1.1.305). Catalysed by UDP-4-amino-4-deoxy-L-arabinose formyltransferase / UDP-glucuronic acid dehydrogenase (UDP-4-keto-hexauronic acid decarboxylating): NJ69_08675.
3. UDP-L-Ara4O => UDP-L-Ara4N. UDP-L-Ara4O + L-Glutamate <=> UDP-L-Ara4N + 2-Oxoglutarate (R07659, EC 2.6.1.87). Catalysed by UDP-4-amino-4-deoxy-L-arabinose-oxoglutarate aminotransferase: NJ69_08665.
4. UDP-L-Ara4N => UDP-L-Ara4FN. 10-Formyltetrahydrofolate + UDP-L-Ara4N <=> Tetrahydrofolate + UDP-L-Ara4FN (R07660, EC 2.1.2.13). Catalysed by UDP-4-amino-4-deoxy-L-arabinose formyltransferase / UDP-glucuronic acid dehydrogenase (UDP-4-keto-hexauronic acid decarboxylating): NJ69_08675.
5. UDP-L-Ara4FN => Undecaprenyl phosphate alpha-L-Ara4FN. Reaction R07661. No gene is listed for this step.
6. Undecaprenyl phosphate alpha-L-Ara4FN => Undecaprenyl phosphate alpha-L-Ara4N. Undecaprenyl phosphate alpha-L-Ara4FN + H2O <=> Undecaprenyl phosphate alpha-L-Ara4N + Formate (R07662, EC 3.5.1.-). Catalysed by undecaprenyl phosphate-alpha-L-ara4FN deformylase: NJ69_08680.

GDP-DDmanHep biosynthesis, sedoheptulose-7P => GDP-DDmanHep (module M01028, partly present)
1. Sedoheptulose 7-phosphate <=> D-glycero-alpha-D-manno-Heptose 7-phosphate (R09769, EC 5.3.1.28). Catalysed by D-sedoheptulose 7-phosphate isomerase: NJ69_13655.
2. D-glycero-alpha-D-manno-Heptose 7-phosphate => D-glycero-alpha-D-manno-Heptose 1,7-bisphosphate. Reaction R09770. No gene is listed for this step.
3. D-glycero-alpha-D-manno-Heptose 1,7-bisphosphate => D-glycero-alpha-D-manno-Heptose 1-phosphate. D-glycero-alpha-D-manno-Heptose 1,7-bisphosphate + H2O <=> D-glycero-alpha-D-manno-Heptose 1-phosphate + Orthophosphate (R09771, EC 3.1.3.83). Catalysed by D-glycero-D-manno-heptose 1,7-bisphosphate phosphatase: NJ69_18830.
4. D-glycero-alpha-D-manno-Heptose 1-phosphate => GDP-D-glycero-alpha-D-manno-heptose. Reaction R09772. No gene is listed for this step.

Further reactions
CDP-4-dehydro-6-deoxy-D-glucose => CDP-4-dehydro-3,6-dideoxy-D-glucose. CDP-4-dehydro-3,6-dideoxy-D-glucose + NAD+ + H2O <=> CDP-4-dehydro-6-deoxy-D-glucose + NADH + H+ (R03391, EC 1.17.1.1). Catalysed by CDP-4-dehydro-6-deoxyglucose reductase, E3: NJ69_18210.
CDP-4-dehydro-6-deoxy-D-glucose => CDP-4-dehydro-3,6-dideoxy-D-glucose. CDP-4-dehydro-3,6-dideoxy-D-glucose + NADP+ + H2O <=> CDP-4-dehydro-6-deoxy-D-glucose + NADPH + H+ (R03392, EC 1.17.1.1). Catalysed by CDP-4-dehydro-6-deoxyglucose reductase, E3: NJ69_18210.
dTDP-4-oxo-6-deoxy-D-glucose => dTDP-4-amino-4,6-dideoxy-D-galactose. dTDP-4-amino-4,6-dideoxy-D-galactose + 2-Oxoglutarate <=> dTDP-4-oxo-6-deoxy-D-glucose + L-Glutamate (R04438, EC 2.6.1.59). Catalysed by dTDP-4-amino-4,6-dideoxygalactose transaminase: NJ69_11720.
UDP-glucose <=> UDP-alpha-D-galactose (R00291, EC 5.1.3.2). Catalysed by UDP-glucose 4-epimerase: NJ69_16060.
GDP-mannose => GDP-D-mannuronate. GDP-mannose + H2O + 2 NAD+ <=> GDP-D-mannuronate + 2 NADH + 2 H+ (R00880, EC 1.1.1.132). Catalysed by GDP-mannose 6-dehydrogenase: NJ69_13830.
alpha-D-Glucose 6-phosphate <=> D-Fructose 6-phosphate (R13199, EC 5.3.1.9). Catalysed by glucose-6-phosphate isomerase: NJ69_00360.
N-Acetyl-D-glucosamine => N-Acetyl-alpha-D-glucosamine 1-phosphate. N-Acetyl-D-glucosamine + ATP <=> N-Acetyl-alpha-D-glucosamine 1-phosphate + ADP (R08968, EC 2.7.1.162, 2.7.1.-). Catalysed by N-acetylmuramate 1-kinase: NJ69_16580.
D-Fructose => D-Fructose 6-phosphate. ATP + D-Fructose <=> ADP + D-Fructose 6-phosphate (R00760, EC 2.7.1.4). Catalysed by fructokinase: NJ69_21065.

Modules complete in this genome
CMP-KDO biosynthesis, ribulose-5P => CMP-KDO (M00063)
UDP-Glc biosynthesis, Glc => UDP-Glc (M00549)
dTDP-L-Rha biosynthesis, Glc-1P => dTDP-L-Rha (M00793)
UDP-GlcNAc biosynthesis, prokaryotes, Fru-6P => UDP-GlcNAc (M00909)
UDP-MurNAc biosynthesis, Fru-6P => UDP-MurNAc (M00995)
UDP-GalNAcA biosynthesis, UDP-GlcNAc => UDP-GalNAcA (M01036)
UDP-GlcA/GalA biosynthesis, UDP-Glc => UDP-GlcA => UDP-GalA (M00999)
UDP-QuiNAc biosynthesis, UDP-GlcNAc => UDP-QuiNAc (M01009)
UDP-MurNAc biosynthesis, anhMurNAc => UDP-MurNAc (M00996)
GDP-Man biosynthesis, Fru-6P => GDP-Man (M01000)
